Cardiolipin Biosynthesis CL(i-12:0/i-18:0/a-17:0/i-16:0)[rac] (SMP0523076, PW551019)

Organism: Mus musculus
Category: Metabolite Pathway / Metabolic
Propagated by homology from PW480726

Summary
Cardiolipin (CL) is an important component of the inner mitochondrial membrane where it constitutes about 20% of the total lipid composition. It is essential for the optimal function of numerous enzymes that are involved in mitochondrial energy metabolism (Wikipedia). Cardiolipin biosynthesis occurs mainly in the mitochondria, but there also exists an alternative synthesis route for CDP-diacylglycerol that takes place in the endoplasmic reticulum. This second route may supplement this pathway. All membrane-localized enzymes are coloured dark green in the image. First, dihydroxyacetone phosphate (or glycerone phosphate) from glycolysis is used by the cytosolic enzyme glycerol-3-phosphate dehydrogenase [NAD(+)] to synthesize sn-glycerol 3-phosphate. Second, the mitochondrial outer membrane enzyme glycerol-3-phosphate acyltransferase esterifies an acyl-group to the sn-1 position of sn-glycerol 3-phosphate to form 1-acyl-sn-glycerol 3-phosphate (lysophosphatidic acid or LPA). Third, the enzyme 1-acyl-sn-glycerol-3-phosphate acyltransferase converts LPA into phosphatidic acid (PA or 1,2-diacyl-sn-glycerol 3-phosphate) by esterifying an acyl-group to the sn-2 position of the glycerol backbone. PA is then transferred to the inner mitochondrial membrane to continue cardiolipin synthesis. Fourth, magnesium-dependent phosphatidate cytidylyltransferase catalyzes the conversion of PA into CDP-diacylglycerol. Fifth, CDP-diacylglycerol--glycerol-3-phosphate 3-phosphatidyltransferase synthesizes phosphatidylglycerophosphate (PGP). Sixth, phosphatidylglycerophosphatase and protein-tyrosine phosphatase dephosphorylates PGP to form phosphatidylglycerol (PG). Last, cardiolipin synthase catalyzes the synthesis of cardiolipin by transferring a phosphatidyl group from a second CDP-diacylglycerol to PG. It requires a divalent metal cation cofactor.

Proteins
Glycerol-3-phosphate dehydrogenase [NAD(+)], cytoplasmic (Gpd1, P13707); Glycerol-3-phosphate dehydrogenase [NAD(+)], cytoplasmic (Gpd1, Q5DTS5); 1-Acyl-sn-glycerol-3-phosphate acyltransferase epsilon (Agpat5, Q9D1E8); 1-acyl-sn-glycerol-3-phosphate acyltransferase epsilon (Agpat5, Q8CGN6); Phosphatidate cytidylyltransferase 2 (Cds2, Q99L43); Phosphatidate cytidylyltransferase 2 (Cds2, Q6NSU1); CDP-diacylglycerol--glycerol-3-phosphate 3-phosphatidyltransferase, mitochondrial (Pgs1, Q8BHF7); CDP-diacylglycerol--glycerol-3-phosphate 3-phosphatidyltransferase, mitochondrial (Pgs1, Q8R4R7); Phosphatidylglycerophosphatase and protein-tyrosine phosphatase 1 (Ptpmt1, Q66GT5); Phosphatidylglycerophosphatase and protein-tyrosine phosphatase 1 (Ptpmt1, Q9D622); Glycerol-3-phosphate acyltransferase; Cardiolipin synthase

Genes in the diagram
Gpam, Crls1

Metabolites
CDP-DG(a-17:0/i-16:0); CDP-DG(i-12:0/i-18:0); Coenzyme A; Cytidine monophosphate; Cytidine triphosphate; Dihydroxyacetone phosphate; Glycerol 3-phosphate; Hydrogen Ion; Isododecanoyl-CoA; Isooctadecanoyl-CoA; LysoPA(i-12:0/0:0); NAD; NADH; PA(i-12:0/i-18:0); PG(16:0/16:0); PGP(i-12:0/i-18:0); Phosphate; Pyrophosphate; Water

Reactions among these elements
1. Dihydroxyacetone phosphate + NADH => Glycerol 3-phosphate + NAD; enzyme: Glycerol-3-phosphate dehydrogenase [NAD(+)], cytoplasmic (Gpd1)
2. Isododecanoyl-CoA + Glycerol 3-phosphate => Coenzyme A + LysoPA(i-12:0/0:0); enzyme: Glycerol-3-phosphate acyltransferase
3. LysoPA(i-12:0/0:0) + Isooctadecanoyl-CoA => PA(i-12:0/i-18:0) + Coenzyme A; enzyme: 1-Acyl-sn-glycerol-3-phosphate acyltransferase epsilon
4. Cytidine triphosphate + PA(i-12:0/i-18:0) => Pyrophosphate + CDP-DG(i-12:0/i-18:0); enzyme: Phosphatidate cytidylyltransferase 2
5. CDP-DG(i-12:0/i-18:0) + Glycerol 3-phosphate => PGP(i-12:0/i-18:0) + Cytidine monophosphate; enzyme: CDP-diacylglycerol--glycerol-3-phosphate 3-phosphatidyltransferase, mitochondrial

References
PMID 3027100, PMID 3755721, PMID 3015943, PMID 1721057, PMID 16682971, PMID 16141072